32019.101 (emmamglass/PATHGENN): genome-scale metabolic model of Campylobacter fetus subsp. fetus
File 32019.101.sbml in the GitHub repository emmamglass/PATHGENN.

The model has 829 reactions, 904 metabolites and 623 genes. Metabolites by compartment: cytosol 867, extracellular 37.
The model file names no subsystems; reactions are grouped by the subsystem or pathway that their identifiers have in BiGG, VMH, KEGG or MetaCyc, so a group may be only a fragment of its pathway.

Subsystems (reactions, genes):
- Reactions with no subsystem: 82, 96
- Purine metabolism: 59, 61
- Exchange and demand reactions: 43, 0
- Fatty acid biosynthesis: 39, 13
- Pyrimidine metabolism: 37, 35
- Transport: 31, 0
- Arginine and proline metabolism: 25, 22
- Lipopolysaccharide biosynthesis: 19, 19
- Alanine, aspartate and glutamate metabolism: 19, 24
- Cysteine and methionine metabolism: 18, 16
- Glycolysis / Gluconeogenesis: 18, 21
- Phenylalanine, tyrosine and tryptophan biosynthesis: 18, 21
- Folate biosynthesis: 17, 19
- Glycine, serine and threonine metabolism: 17, 18
- Amino sugar and nucleotide sugar metabolism: 16, 17
- Ubiquinone and other terpenoid-quinone biosynthesis: 16, 26
- Valine, leucine and isoleucine biosynthesis: 16, 9
- Glycerophospholipid metabolism: 15, 12
- Pantothenate and CoA biosynthesis: 15, 13
- Porphyrin and chlorophyll metabolism: 15, 21
- Nicotinate and nicotinamide metabolism: 13, 14
- Lysine biosynthesis: 12, 13
- Terpenoid backbone biosynthesis: 11, 9
- Histidine metabolism: 11, 11
- Pentose phosphate pathway: 11, 15
- Citrate cycle (TCA cycle): 10, 16
- Riboflavin metabolism: 9, 8
- One carbon pool by folate: 8, 9
- Fructose and mannose metabolism: 8, 10
- Nitrogen metabolism: 8, 13
- Pyruvate metabolism: 8, 10
- Vitamin B6 metabolism: 8, 6
- Valine, leucine and isoleucine degradation: 8, 3
- Glyoxylate and dicarboxylate metabolism: 7, 20
- Biotin metabolism: 7, 6
- Phenylalanine metabolism: 7, 9
- Thiamine metabolism: 7, 9
- Glutathione metabolism: 7, 6
- Selenocompound metabolism: 6, 17
- Peptidoglycan biosynthesis: 6, 6
- Methane metabolism: 6, 8
- Aminobenzoate degradation: 6, 6
- Glucosinolate biosynthesis: 6, 1
- Sulfur metabolism: 5, 7
- Propanoate metabolism: 5, 6
- Limonene and pinene degradation: 5, 2
- Chlorocyclohexane and chlorobenzene degradation: 5, 1
- Tryptophan metabolism: 4, 9
- D-Alanine metabolism: 4, 5
- Ether lipid metabolism: 3, 3
- Monoterpenoid biosynthesis: 3, 1
- Pentose and glucuronate interconversions: 3, 3
- Toluene degradation: 3, 1
- D-Glutamine and D-glutamate metabolism: 3, 3
- Nitrotoluene degradation: 3, 2
- Phenylpropanoid biosynthesis: 3, 2
- Drug metabolism - other enzymes: 2, 3
- Starch and sucrose metabolism: 2, 3
- Carbon fixation in photosynthetic organisms: 2, 4
- beta-Alanine metabolism: 2, 3
- Glycerolipid metabolism: 2, 3
- Benzoate degradation: 2, 4
- Cyanoamino acid metabolism: 2, 1
- Styrene degradation: 2, 2
- molybdenum cofactor biosynthesis: 2, 6
- Fluorobenzoate degradation: 2, 1
- Aminoacyl-tRNA biosynthesis: 2, 3
- Lysine degradation: 2, 2
- Taurine and hypotaurine metabolism: 2, 2
- D-Arginine and D-ornithine metabolism: 2, 1
- benzoyl-CoA degradation I (aerobic): 1, 1
- Tyrosine metabolism: 1, 1
- Kdo transfer to lipid IVA III (Chlamydia): 1, 4
- Phosphonate and phosphinate metabolism: 1, 1
- Biosynthesis of unsaturated fatty acids: 1, 3
- C5-Branched dibasic acid metabolism: 1, 2
- Biosynthesis of ansamycins: 1, 3
- Butirosin and neomycin biosynthesis: 1, 1
- cyanate degradation: 1, 1
- Caprolactam degradation: 1, 1
- Glycosphingolipid biosynthesis - ganglio series: 1, 1
- Galactose metabolism: 1, 1
- Biosynthesis of type II polyketide products: 1, 1
- S-methyl-5'-thioadenosine degradation III: 1, 1
- Sphingolipid metabolism: 1, 1
- Steroid hormone biosynthesis: 1, 1
- Xylene degradation: 1, 2
- superpathway of seleno-compound metabolism: 1, 1
- superpathway of (Kdo)2-lipid A biosynthesis: 1, 1
- pyruvate fermentation to acetate and lactate I: 1, 1
- Chloroalkane and chloroalkene degradation: 1, 1
- superpathway of fatty acid biosynthesis initiation (E. coli): 1, 0
- iron reduction and absorption: 1, 0
- C4 photosynthetic carbon assimilation cycle, NAD-ME type: 1, 0
- superpathway of phospholipid biosynthesis II (plants): 1, 0
- (aminomethyl)phosphonate degradation: 1, 0
- Tropane, piperidine and pyridine alkaloid biosynthesis: 1, 0

Biomass reaction Biomass Reaction: 0.4 Protein biosynthesis + 0.15 RNA transcription + 0.05 DNA replication + 0.05 Lipid + 0.2 Cofactor Pool + 20 H2O + 20 ATP => Biomass + 20 ADP + 20 Phosphate